A KEGG organism pathway
Organism: Bifidobacterium breve UCC2003 (Prokaryotes > Bacteria > Actinomycetota > Bifidobacterium)
Derived from the reference map by orthology, which does not show that the pathway is active here.

Reactions
* Enzyme N6-(dihydrolipoyl)lysine => Enzyme N6-(lipoyl)lysine. Enzyme N6-(dihydrolipoyl)lysine + NAD+ <=> Enzyme N6-(lipoyl)lysine + NADH + H+ (R07618, EC 1.8.1.4). Catalysed by dihydrolipoyl dehydrogenase: pdhD (Bbr_0672).
* 4-Trimethylammoniobutanal => 4-Trimethylammoniobutanoate. 4-Trimethylammoniobutanal + NAD+ + H2O <=> 4-Trimethylammoniobutanoate + NADH + H+ (R03283, EC 1.2.1.3). Catalysed by aldehyde dehydrogenase (NAD+): aldH (Bbr_0581).

The pathway described above: Lysine degradation - Bifidobacterium breve UCC2003
KEGG pathway bbru00310
Class: Metabolism > Amino acid metabolism
